AGORA2 Yersinia pseudotuberculosis YPIII: Folate metabolism
Organism: Yersinia pseudotuberculosis YPIII
31 reactions and 25 genes.

1. 4-amino-4-deoxychorismate synthase, EC 2.6.1.85
   chorismate + L-glutamine → 4-amino-4-deoxychorismate + L-glutamate  (cytosol)
   Genes: 502800.6.261_21.peg or 502800.6.2642_22.peg
   MetaNetX MNXR30623

2. 4-aminobenzoate synthase, EC 4.1.3.38
   4-amino-4-deoxychorismate → 4-Aminobenzoate + H+ + Pyruvate  (cytosol)
   Genes: 502800.6.1825.peg
   MetaNetX MNXR467

3. dihydropteroate synthase, EC 2.5.1.15
   2-Amino-4-hydroxy-6-hydroxymethyl-7,8-dihydropteridine + 4-Aminobenzoate → Dihydropteroate + H2O  (cytosol)
   Genes: g.1842.peg.3105
   MetaNetX MNXR1587

4. dihydrofolate synthase, EC 6.3.2.12
   ATP + Dihydropteroate + L-glutamate → ADP + 7,8-Dihydrofolate + H+ + phosphate  (cytosol)
   Genes: 502800.6.1637_11_19.peg
   MetaNetX MNXR32670

5. dihydrofolate reductase, EC 1.5.1.3
   7,8-Dihydrofolate + NADP+ ⇌ Folate + NADPH  (cytosol)
   Genes: g.1842.peg.3821
   MetaNetX MNXR2269

6. Dihydrofolate Reductase, EC 1.5.1.3
   7,8-Dihydrofolate + H+ + NADPH ⇌ NADP+ + 5,6,7,8-Tetrahydrofolate  (cytosol)
   Genes: 502800.6.3872_12.peg
   Rhea 15012; KEGG R00939; MetaNetX MNXR97401

7. Folylpolyglutamate Synthetase, EC 6.3.2.17
   ATP + 4 L-glutamate + 5,6,7,8-Tetrahydrofolate → pentaglutamyl folate (THF) + ADP + 3 H2O + H+ + phosphate  (cytosol)
   Genes: 502800.3.peg.1511

8. TetrahydrofolateL-glutamate gamma-ligase (ADP-forming), EC 6.3.2.17
   ATP + L-glutamate + 5,6,7,8-Tetrahydrofolate → ADP + H+ + phosphate + Tetrahydrofolyl-[Glu](2)  (cytosol)
   Genes: 502800.6.1637_11_19.peg
   MetaNetX MNXR82872

9. Glutamate formiminotransferase (EC 2.1.2.5) @ Glutamate formyltransferase
   5-Formiminotetrahydrofolate + L-glutamate ⇌ N-Formimidoyl-L-glutamate + H+ + 5,6,7,8-Tetrahydrofolate  (cytosol)
   Genes: g.1842.peg.2921
   MetaNetX MNXR32839

10. Glycine Cleavage System, EC 2.1.2.10
   Glycine + NAD+ + 5,6,7,8-Tetrahydrofolate → CO2 + 5,10-Methylenetetrahydrofolate + NADH + Ammonium  (cytosol)
   Genes: g.1842.peg.161
   MetaNetX MNXR83036

11. methylenetetrahydrofolate reductase NADPH2, EC 1.5.1.20
   5-Methyltetrahydrofolate + NADP+ ⇌ 2 H+ + 5,10-Methylenetetrahydrofolate + NADPH  (cytosol)
   Genes: g.1842.peg.3116 or g.1842.peg.3585
   MetaNetX MNXR3645

12. Methylenetetrahydrofolate Dehydrogenase (NADP), EC 1.5.1.5
   5,10-Methylenetetrahydrofolate + NADP+ ⇌ 5,10-Methenyltetrahydrofolate + NADPH  (cytosol)
   Genes: g.1842.peg.2678 and g.1842.peg.2678
   Rhea 22815; KEGG R01220; MetaNetX MNXR101749

13. aminomethyltransferase
   5-formyltetrahydrofolate(2-) + H+ ⇌ H2O + 5,10-Methenyltetrahydrofolate  (cytosol)
   Genes: g.1842.peg.161
   MetaNetX MNXR2272

14. Methenyltetrahydrofolate Cyclohydrolase, EC 3.5.4.9
   H2O + 5,10-Methenyltetrahydrofolate ⇌ 10-Formyltetrahydrofolate + H+  (cytosol)
   Genes: g.1842.peg.2678 and g.1842.peg.2678
   Rhea 23703; KEGG R01655; MetaNetX MNXR101748

15. Folylpolyglutamate Synthetase (10Fthf), EC 6.3.2.17
   10-Formyltetrahydrofolate + ATP + 4 L-glutamate → 10-formyltetrahydrofolate-[Glu](5) + ADP + 3 H2O + H+ + phosphate  (cytosol)
   Genes: g.1842.peg.118 and g.1842.peg.118
   MetaNetX MNXR81305

16. formyltetrahydrofolate deformylase, EC 3.5.1.10
   10-Formyltetrahydrofolate + H2O → Formate + H+ + 5,6,7,8-Tetrahydrofolate  (cytosol)
   Genes: g.1842.peg.1734
   MetaNetX MNXR2317

17. dihydropteroate synthase, EC 2.5.1.15
   4-Aminobenzoate + 6-hydroxymethyl-dihydropterin pyrophosphate → Dihydropteroate + Diphosphate  (cytosol)
   Genes: 502800.3.peg.3688

18. dihydropteroate synthase, EC 2.5.1.15
   2-Amino-4-hydroxy-6-hydroxymethyl-7,8-dihydropteridine diphosphate + 4-Aminobenzoate → Dihydropteroate + Diphosphate  (cytosol)
   Genes: 502800.6.4045.peg
   MetaNetX MNXR69004

19. alkaline phosphatase (Dihydroneopterin), EC 3.1.3.1
   7,8-dihydroneopterin 3-triphosphate(4-) + 3 H2O → Dihydroneopterin + 2 H+ + 3 phosphate  (cytosol)
   Genes: g.1842.peg.1140
   MetaNetX MNXR603

20. dihydroneopterin aldolase, EC 4.1.2.25
   Dihydroneopterin → 2-Amino-4-hydroxy-6-hydroxymethyl-7,8-dihydropteridine + glycolaldehyde  (cytosol)
   Genes: 502800.6.680_7.peg
   MetaNetX MNXR1567

21. 2-amino-4-hydroxy-6-hydroxymethyldihydropteridine diphosphokinase, EC 2.7.6.3
   2-Amino-4-hydroxy-6-hydroxymethyl-7,8-dihydropteridine + ATP → 2-Amino-4-hydroxy-6-hydroxymethyl-7,8-dihydropteridine diphosphate + AMP + H+  (cytosol)
   Genes: 502800.6.3753.peg
   MetaNetX MNXR55638

22. dihydroneopterin aldolase, EC 4.1.2.25
   Dihydroneopterin → 6-hydroxymethyl dihydropterin + glycolaldehyde  (cytosol)
   Genes: 502800.3.peg.628

23. 6-hydroxymethyl-dihydropterin pyrophosphokinase, EC 2.7.6.3
   6-hydroxymethyl dihydropterin + ATP → 6-hydroxymethyl-dihydropterin pyrophosphate + AMP + H+  (cytosol)
   Genes: 502800.3.peg.3424

24. Meso-diaminopimelate D-dehydrogenase, EC 1.4.1.16
   meso-2,6-Diaminoheptanedioate + H2O + NADP+ ⇌ H+ + L-2-Amino-6-oxopimelate + NADPH + Ammonium  (cytosol)
   Genes: 502800.6.1098.peg
   MetaNetX MNXR93769

25. Dihydroneopterin triphosphate pyrophosphatase, EC 3.6.1.-
   7,8-dihydroneopterin 3-triphosphate(4-) + H2O → Dihydroneopterin monophosphate + H+ + Diphosphate  (cytosol)
   MetaNetX MNXR1717

26. Dihydroneopterin monophosphate dephosphorylase, EC 3.6.1.-
   Dihydroneopterin monophosphate + H2O → Dihydroneopterin + phosphate  (cytosol)
   MetaNetX MNXR1716

27. 5-Formethyltetrahydrofolate Cyclo-Ligase, EC 6.3.3.2
   5-formyltetrahydrofolate(2-) + ATP → ADP + 5,10-Methenyltetrahydrofolate + phosphate  (cytosol)
   Genes: g.1842.peg.4203
   Rhea 10491; KEGG R02301; MetaNetX MNXR99668

28. GTP 7, 8-8, 9-Dihydrolase, EC 3.5.4.16
   GTP + H2O → Formamidopyrimidine nucleoside triphosphate  (cytosol)
   Genes: g.1842.peg.1683
   MetaNetX MNXR2834

29. Formamidopyrimidine Nucleoside Triphosphate 7, 8-8, 9-Dihydrolase, EC 3.5.4.16
   Formamidopyrimidine nucleoside triphosphate + H2O → 2,5-Diaminopyrimidine nucleoside triphosphate + Formate + H+  (cytosol)
   Genes: g.1842.peg.1683
   MetaNetX MNXR85297

30. GTP 7, 8-8, 9-Dihydrolase, EC 3.5.4.16
   2,5-Diaminopyrimidine nucleoside triphosphate → 2,5-Diamino-6-(5-triphosphoryl-3,4-trihydroxy-2-oxopentyl)- amino-4-oxopyrimidine  (cytosol)
   Genes: g.1842.peg.1683
   MetaNetX MNXR74388

31. 2-Amino-4-Hydroxy-6- (Erythro-1, 2, 3-Trihydroxypropyl) Dihydropteridine Triphosphate 7, 8-8, 9-Dihydrolase, EC 3.5.4.16
   7,8-dihydroneopterin 3-triphosphate(4-) + H2O → 2,5-Diamino-6-(5-triphosphoryl-3,4-trihydroxy-2-oxopentyl)- amino-4-oxopyrimidine  (cytosol)
   Genes: g.1842.peg.1683
   MetaNetX MNXR74304

Genes: 502800.6.1825.peg, 502800.6.261_21.peg, 502800.6.2642_22.peg, g.1842.peg.1140, 502800.6.1098.peg, g.1842.peg.3821, 502800.6.3872_12.peg, 502800.6.1637_11_19.peg, 502800.6.680_7.peg, 502800.3.peg.628, g.1842.peg.3105, 502800.3.peg.3688, 502800.6.4045.peg, g.1842.peg.161, 502800.3.peg.1511, g.1842.peg.118, g.1842.peg.4203, g.1842.peg.1734, g.1842.peg.2921, 502800.6.3753.peg, 502800.3.peg.3424, g.1842.peg.3116, g.1842.peg.3585, g.1842.peg.2678, g.1842.peg.1683